# Phosphatidylcholine Biosynthesis PC(16:1(9Z)/22:5(7Z,10Z,13Z,16Z,19Z)) (SMP0070113, PW071129)

Organism: Mus musculus
Category: Metabolite Pathway / Metabolic

## Summary
Phosphatidylcholines (PC) are a class of phospholipids that incorporate a phosphocholine headgroup into a diacylglycerol backbone. They are the most abundant phospholipid in eukaryotic cell membranes and has both structural and signalling roles. In eukaryotes, there exist two phosphatidylcholine biosynthesis pathways: the Kennedy pathway and the methylation pathway. The Kennedy pathway begins with the direct phosphorylation of free choline into phosphocholine followed by conversion into CDP-choline and subsequently phosphatidylcholine. It is the major synthesis route in animals. The methylation pathway involves the 3 successive methylations of phosphatidylethanolamine to form phosphatidylcholine. The first reaction of the Kennedy pathway involves the cytosol-localized enzyme choline/ethanolamine kinase catalyzing the conversion of choline into phosphocholine. Second, choline-phosphate cytidylyltransferase, localized to the endoplasmic reticulum membrane, catalyzes the conversion of phosphocholine to CDP-choline. Last, choline/ethanolaminephosphotransferase catalyzes phosphatidylcholine biosynthesis from CDP-choline. It requires either magnesium or manganese ions as cofactors. A parallel Kennedy pathway forms phosphatidylethanolamine from ethanolamine - the only difference being a different enzyme, ethanolamine-phosphate cytidylyltransferase, catalyzing the second step. Phosphatidylethanolamine is also synthesized from phosphatidylserine in the mitochondrial membrane by phosphatidylserine decarboxylase. Phosphatidylethanolamine funnels into the methylation pathway in which phosphatidylethanolamine N-methyltransferase (PEMT) then catalyzes three sequential N-methylation steps to convert phosphatidylethanolamine to phosphatidylcholine. PEMT uses S-adenosyl-L-methionine as a methyl donor.

## Steps
1. PS(16:1(9Z)/22:5(7Z,10Z,13Z,16Z,19Z)) => PE(16:1(9Z)/22:5(7Z,10Z,13Z,16Z,19Z)) + Carbon dioxide; catalyst: Phosphatidylserine decarboxylase proenzyme, mitochondrial (Pisd)
2. Transport: PE(16:1(9Z)/22:5(7Z,10Z,13Z,16Z,19Z)) [Endoplasmic Reticulum Membrane] => PE(16:1(9Z)/22:5(7Z,10Z,13Z,16Z,19Z)) [Mitochondrial membrane]
3. Transport: PE(16:1(9Z)/22:5(7Z,10Z,13Z,16Z,19Z)) [Mitochondrial Inner Membrane] => PE(16:1(9Z)/22:5(7Z,10Z,13Z,16Z,19Z)) [Mitochondrial membrane]
4. PE(16:1(9Z)/22:5(7Z,10Z,13Z,16Z,19Z)) + S-Adenosylmethionine => S-Adenosylhomocysteine + PE-NMe(16:1(9Z)/22:5(7Z,10Z,13Z,16Z,19Z)); catalyst: Phosphatidylethanolamine N-methyltransferase (Pemt)
5. PE-NMe(16:1(9Z)/22:5(7Z,10Z,13Z,16Z,19Z)) + S-Adenosylmethionine => S-Adenosylhomocysteine + PE-NMe2(16:1(9Z)/22:5(7Z,10Z,13Z,16Z,19Z)); catalyst: Phosphatidylethanolamine N-methyltransferase (Pemt); EC 2.1.1.71
6. PE-NMe2(16:1(9Z)/22:5(7Z,10Z,13Z,16Z,19Z)) + S-Adenosylmethionine => S-Adenosylhomocysteine + PC(16:1(9Z)/22:5(7Z,10Z,13Z,16Z,19Z)); catalyst: Phosphatidylethanolamine N-methyltransferase (Pemt); EC 2.1.1.71
7. Transport: PC(16:1(9Z)/22:5(7Z,10Z,13Z,16Z,19Z)) [Endoplasmic Reticulum Membrane] => PC(16:1(9Z)/22:5(7Z,10Z,13Z,16Z,19Z)) [Mitochondrial membrane]
8. Ethanolamine + Adenosine triphosphate => Adenosine diphosphate + Hydrogen Ion + O-Phosphoethanolamine; catalyst: Choline kinase alpha (Chka); EC 2.7.1.82
9. Cytidine triphosphate + O-Phosphoethanolamine => CDP-Ethanolamine + Pyrophosphate; catalyst: Ethanolamine-phosphate cytidylyltransferase (Pcyt2); EC 2.7.7.14
10. DG(16:1(9Z)/22:5(7Z,10Z,13Z,16Z,19Z)/0:0) + CDP-Ethanolamine => Cytidine monophosphate + PE(16:1(9Z)/22:5(7Z,10Z,13Z,16Z,19Z)); catalyst: Choline/ethanolaminephosphotransferase 1 (Cept1)
11. Choline + Adenosine triphosphate => Adenosine diphosphate + Phosphorylcholine; catalyst: Choline kinase alpha (Chka)
12. Cytidine triphosphate + Phosphorylcholine => CDP-Choline + Pyrophosphate; catalyst: Choline-phosphate cytidylyltransferase A (Pcyt1a); EC 2.7.7.15
13. DG(16:1(9Z)/22:5(7Z,10Z,13Z,16Z,19Z)/0:0) + CDP-Choline => Cytidine monophosphate + Hydrogen Ion + PC(16:1(9Z)/22:5(7Z,10Z,13Z,16Z,19Z)); catalyst: Choline/ethanolaminephosphotransferase 1 (Cept1)

## Proteins
Choline-phosphate cytidylyltransferase A (Pcyt1a, P49586); Ethanolamine-phosphate cytidylyltransferase (Pcyt2, Q922E4); Choline kinase alpha (Chka, O54804); Choline/ethanolaminephosphotransferase 1 (Cept1, Q8BGS7); Phosphatidylethanolamine N-methyltransferase (Pemt, Q61907); Phosphatidylserine decarboxylase proenzyme, mitochondrial (Pisd, Q8BSF4)

## Metabolites
Adenosine diphosphate; Adenosine triphosphate; CDP-Choline; CDP-Ethanolamine; Carbon dioxide; Choline; Cytidine monophosphate; Cytidine triphosphate; DG(16:1(9Z)/22:5(7Z,10Z,13Z,16Z,19Z)/0:0); Ethanolamine; Hydrogen Ion; O-Phosphoethanolamine; PC(16:1(9Z)/22:5(7Z,10Z,13Z,16Z,19Z)); PE(16:1(9Z)/22:5(7Z,10Z,13Z,16Z,19Z)); PE-NMe(16:1(9Z)/22:5(7Z,10Z,13Z,16Z,19Z)); PE-NMe2(16:1(9Z)/22:5(7Z,10Z,13Z,16Z,19Z)); PS(16:1(9Z)/22:5(7Z,10Z,13Z,16Z,19Z)); Phosphorylcholine; Pyrophosphate; S-Adenosylhomocysteine; S-Adenosylmethionine

## References
PMID 15489334, PMID 21183079, PMID 19468303, PMID 15161093, PMID 12693553